gel_base_model (margu2/iGEL604-GEM): Biosynthesis of vancomycin group antibiotics
Organism: an organism or community that the file does not name
3 reactions and 3 genes.

- dTDP-glucose ⇌ H2O + dTDP-4-oxo-6-deoxy-D-glucose in the system. dTDPglucose 4,6-hydro-lyase (EC 4.2.1.46), encoded by IB49_09140. Included by getKEGGModelForOrganism (using HMMs)
- 4 Malonyl-CoA ⇌ H2O + 3 CoA + 4 CO2 + 3,5-Dihydroxyphenylacetyl-CoA in the system. malonyl-CoA:malonyl-CoA malonyltransferase (3,5-dihydroxyphenylacetyl-CoA-forming) (EC 2.3.1.246), encoded by IB49_18375. Included by getKEGGModelForOrganism (using HMMs)
- L-Glutamate + dTDP-3,4-dioxo-2,6-dideoxy-D-glucose ⇌ 2-Oxoglutarate + dTDP-3-amino-2,3,6-trideoxy-4-keto-D-glucose in the system. dTDP-3-amino-2,3,6-trideoxy-4-keto-D-glucose:2-oxoglutarate aminotransferase (EC 2.6.1.-), encoded by IB49_08005. Included by getKEGGModelForOrganism (using HMMs)